Pathway: Nucleotide metabolism - Methanocaldococcus sp. FS406-22
KEGG pathway mfs01232
Organism: Methanocaldococcus sp. FS406-22 (Prokaryotes > Archaea > Methanobacteriota > Methanocaldococcus)
Projected from a reference pathway through KEGG orthologs, so not all of it need apply to this organism.
Only part of this genome's gene assignments is listed here.
Class: Pathway map

Reactions
dUTP => dUMP. dUTP + H2O <=> dUMP + Diphosphate (R02100, EC 3.6.1.23). Catalysed by dUTP diphosphatase: MFS40622_1225.
IMP => Xanthosine 5'-phosphate. IMP + NAD+ + H2O <=> Xanthosine 5'-phosphate + NADH + H+ (R01130, EC 1.1.1.205). Catalysed by IMP dehydrogenase: MFS40622_0148.
UTP => CTP. ATP + UTP + Ammonia <=> ADP + Orthophosphate + CTP (R00571, EC 6.3.4.2). Catalysed by CTP synthase: MFS40622_0805.
UTP => CTP. ATP + UTP + L-Glutamine + H2O <=> ADP + Orthophosphate + CTP + L-Glutamate (R00573, EC 6.3.4.2). Catalysed by CTP synthase: MFS40622_0805.
AMP => Adenine. AMP + Orthophosphate <=> Adenine + D-Ribose 1,5-bisphosphate (R10836, EC 2.4.2.57). Catalysed by AMP phosphorylase: MFS40622_1516.
UMP => Uracil. UMP + Orthophosphate <=> Uracil + D-Ribose 1,5-bisphosphate (R10838, EC 2.4.2.57). Catalysed by AMP phosphorylase: MFS40622_1516.
Cytidine => CMP. ATP + Cytidine <=> ADP + CMP (R00513, EC 2.7.1.213). Catalysed by nucleoside kinase: MFS40622_1675.
CMP => Cytosine. CMP + Orthophosphate <=> Cytosine + D-Ribose 1,5-bisphosphate (R10837, EC 2.4.2.57). Catalysed by AMP phosphorylase: MFS40622_1516.
dCTP => dUMP. dCTP + 2 H2O <=> dUMP + Diphosphate + Ammonia (R07307, EC 3.5.4.30). Catalysed by dCTP deaminase (dUMP-forming): MFS40622_1697.
Inosine <=> IMP. ATP + Inosine <=> ADP + IMP (R01131, EC 2.7.1.73). Catalysed by nucleoside kinase: MFS40622_1675.
ATP => ADP. ATP + H2O <=> ADP + Orthophosphate (R00086, EC 3.6.1.15). Catalysed by nucleoside-triphosphatase: MFS40622_0729.
Guanosine <=> GMP. ATP + Guanosine <=> ADP + GMP (R01228, EC 2.7.1.73). Catalysed by nucleoside kinase: MFS40622_1675.
